Pathway: Metabolic pathways - Gloeocapsopsis dulcis (part 6 of 7)
KEGG pathway gdu01100
Organism: Gloeocapsopsis dulcis (Prokaryotes > Bacteria > Cyanobacteriota > Gloeocapsopsis)
Projected from a reference pathway through KEGG orthologs, so not all of it need apply to this organism.

## Further reactions
AMP <=> Adenine. AMP + Diphosphate <=> Adenine + 5-Phospho-alpha-D-ribose 1-diphosphate (R00190, EC 2.4.2.7). Catalysed by adenine phosphoribosyltransferase: P0S91_13865.
P1,P4-Bis(5'-adenosyl)tetraphosphate <=> ADP. ADP + ATP <=> Orthophosphate + P1,P4-Bis(5'-adenosyl)tetraphosphate (R00126, EC 2.7.7.53). Catalysed by sulfate adenylyltransferase (ADP) / ATP adenylyltransferase: P0S91_17020.
3',5'-Cyclic AMP <=> AMP. 3',5'-Cyclic AMP + H2O <=> AMP (R00191, EC 3.1.4.53). Catalysed by 3',5'-cyclic-AMP phosphodiesterase: cpdA (P0S91_17915).
ATP <=> dATP. dATP + Thioredoxin disulfide + H2O <=> ATP + Thioredoxin (R02014, EC 1.17.4.2). Catalysed by ribonucleotide reductase, class II: nrdJ.
dATP <=> dADP. dATP + Pyruvate <=> dADP + Phosphoenolpyruvate (R01138, EC 2.7.1.40). Catalysed by pyruvate kinase: pyk.
dADP <=> dAMP. ATP + dAMP <=> ADP + dADP (R01547, EC 2.7.4.3). Catalysed by adenylate kinase: P0S91_18910.
dAMP <=> Deoxyadenosine. dAMP + H2O <=> Deoxyadenosine + Orthophosphate (R02088, EC 3.1.3.5). Catalysed by 5'/3'-nucleotidase: surE.
Deoxyadenosine <=> Deoxyinosine. Deoxyadenosine + H2O <=> Deoxyinosine + Ammonia (R02556, EC 3.5.4.4). Catalysed by adenosine deaminase: P0S91_03040.
Cob(I)yrinate a,c diamide <=> Adenosyl cobyrinate a,c diamide. Cob(I)yrinate a,c diamide + ATP <=> Adenosyl cobyrinate a,c diamide + Triphosphate (R05220, EC 2.5.1.17). Catalysed by cob(I)alamin adenosyltransferase: P0S91_18170; cob(I)alamin adenosyltransferase: P0S91_08825, cobO.
Phytyl diphosphate <=> Geranylgeranyl diphosphate. Geranylgeranyl diphosphate + 3 H+ + 3 NADPH <=> Phytyl diphosphate + 3 NADP+ (R02063, EC 1.3.1.83). Catalysed by geranylgeranyl diphosphate/geranylgeranyl-bacteriochlorophyllide a reductase: chlP (P0S91_17690).
1-(5'-Phosphoribosyl)-5-amino-4-imidazolecarboxamide <=> 5-Amino-4-imidazolecarboxyamide. 1-(5'-Phosphoribosyl)-5-amino-4-imidazolecarboxamide + Diphosphate <=> 5-Amino-4-imidazolecarboxyamide + 5-Phospho-alpha-D-ribose 1-diphosphate (R04378, EC 2.4.2.7). Catalysed by adenine phosphoribosyltransferase: P0S91_13865.
Dimethylallyl diphosphate <=> tRNA containing 6-isopentenyladenosine. Dimethylallyl diphosphate + tRNA adenine <=> Diphosphate + tRNA containing 6-isopentenyladenosine (R01122, EC 2.5.1.75). Catalysed by tRNA dimethylallyltransferase: miaA (P0S91_00410).
3-Methyl-2-oxobutanoic acid <=> L-Valine. L-Valine + Pyruvate <=> 3-Methyl-2-oxobutanoic acid + L-Alanine (R01215, EC 2.6.1.66). Catalysed by valine--pyruvate aminotransferase: P0S91_12795.
D-Fructose <=> D-Fructose 6-phosphate. ATP + D-Fructose <=> ADP + D-Fructose 6-phosphate (R00760, EC 2.7.1.4). Catalysed by fructokinase: P0S91_22195.
D-Fructose 1-phosphate <=> Glycerone phosphate. D-Fructose 1-phosphate <=> Glycerone phosphate + D-Glyceraldehyde (R02568, EC 4.1.2.13). Catalysed by fructose-bisphosphate aldolase, class I: P0S91_06525, P0S91_25770; fructose-bisphosphate aldolase, class II: fba; fructose-bisphosphate aldolase, class I: P0S91_03135.
beta-D-Glucose <=> beta-D-Glucose 6-phosphate. ATP + beta-D-Glucose <=> ADP + beta-D-Glucose 6-phosphate (R01600, EC 2.7.1.2). Catalysed by glucokinase: P0S91_06480; glucokinase: P0S91_21600.
CTP <=> CMP. CTP + H2O <=> CMP + Diphosphate (R00515, EC 3.6.1.-). Catalysed by nucleoside triphosphate pyrophosphatase: P0S91_14280.
CMP <=> Cytidine. CMP + H2O <=> Cytidine + Orthophosphate (R00511, EC 3.1.3.5). Catalysed by 5'/3'-nucleotidase: surE.
Uracil <=> Cytosine. Cytosine + H2O <=> Uracil + Ammonia (R00974, EC 3.5.4.1). Catalysed by cytosine/creatinine deaminase: P0S91_20210.
CDP <=> CMP. ATP + CMP <=> ADP + CDP (R00512, EC 2.7.4.25). Catalysed by pantoate ligase / CMP/dCMP kinase: P0S91_17985.
CTP <=> dCTP. dCTP + Thioredoxin disulfide + H2O <=> CTP + Thioredoxin (R02022, EC 1.17.4.2). Catalysed by ribonucleotide reductase, class II: nrdJ.
dCTP <=> dUTP. dCTP + H2O <=> dUTP + Ammonia (R02325, EC 3.5.4.13). Catalysed by dCTP deaminase: dcd (P0S91_18175).
dUTP <=> UTP. dUTP + Thioredoxin disulfide + H2O <=> UTP + Thioredoxin (R02023, EC 1.17.4.2). Catalysed by ribonucleotide reductase, class II: nrdJ.
dUDP <=> dUMP. ATP + dUMP <=> ADP + dUDP (R02098, EC 2.7.4.9). Catalysed by dTMP kinase: tmk.
L-Serine <=> 5,10-Methylenetetrahydromethanopterin. L-Serine + 5,6,7,8-Tetrahydromethanopterin <=> 5,10-Methylenetetrahydromethanopterin + Glycine + H2O (R09099, EC 2.1.2.1). Catalysed by glycine hydroxymethyltransferase: P0S91_22600.
Uroporphyrinogen I <=> Coproporphyrinogen I. Uroporphyrinogen I <=> Coproporphyrinogen I + 4 CO2 (R04972, EC 4.1.1.37). Catalysed by uroporphyrinogen decarboxylase: hemE.
Protoporphyrin <=> Magnesium protoporphyrin. ATP + Protoporphyrin + Magnesium cation + H2O <=> ADP + Orthophosphate + Magnesium protoporphyrin + 2 H+ (R03877, EC 6.6.1.1). Catalysed by magnesium chelatase subunit H: bchH (P0S91_17450), P0S91_18280; magnesium chelatase subunit D: bchD (P0S91_14945); magnesium chelatase subunit I: bchI (P0S91_14190).
Magnesium protoporphyrin <=> Magnesium protoporphyrin monomethyl ester. S-Adenosyl-L-methionine + Magnesium protoporphyrin <=> S-Adenosyl-L-homocysteine + Magnesium protoporphyrin monomethyl ester (R04237, EC 2.1.1.11). Catalysed by magnesium-protoporphyrin O-methyltransferase: bchM (P0S91_10345).
Links NADPH + Magnesium protoporphyrin monomethyl ester and NADP+ + Divinylprotochlorophyllide. Magnesium protoporphyrin monomethyl ester + 3 NADPH + 3 H+ + 3 Oxygen <=> Divinylprotochlorophyllide + 3 NADP+ + 5 H2O (R10068, EC 1.14.13.81). Catalysed by magnesium-protoporphyrin IX monomethyl ester (oxidative) cyclase: acsF (P0S91_17050).
Protochlorophyllide <=> Chlorophyllide. Chlorophyllide + NADP+ <=> Protochlorophyllide + NADPH + H+ (R03845, EC 1.3.1.33). Catalysed by protochlorophyllide reductase: P0S91_15380.
Chlorophyllide <=> Chlorophyll a. Chlorophyllide + Phytyl diphosphate <=> Chlorophyll a + Diphosphate (R06284, EC 2.5.1.62). Catalysed by chlorophyll/bacteriochlorophyll a synthase: chlG (P0S91_09475).
Protochlorophyllide <=> Chlorophyllide. Chlorophyllide + Oxidized ferredoxin + 2 ADP + 2 Orthophosphate <=> Protochlorophyllide + Reduced ferredoxin + 2 ATP + 2 H2O (R06282, EC 1.3.7.7). Catalysed by light-independent protochlorophyllide reductase subunit L: bchL (P0S91_10860); light-independent protochlorophyllide reductase subunit N: P0S91_10870; light-independent protochlorophyllide reductase subunit B: bchB (P0S91_18140).
Divinylprotochlorophyllide <=> Protochlorophyllide. Protochlorophyllide + 2 Oxidized ferredoxin <=> Divinylprotochlorophyllide + 2 Reduced ferredoxin + 2 H+ (R11519, EC 1.3.7.13). Catalysed by 3,8-divinyl protochlorophyllide a 8-vinyl-reductase (ferredoxin): P0S91_14025.
Heme <=> Heme O. Heme + H2O + trans,trans-Farnesyl diphosphate <=> Heme O + Diphosphate (R07411, EC 2.5.1.141). Catalysed by heme o synthase: P0S91_12255.
Heme O <=> Heme A. Heme O + H2O + 2 Acceptor <=> Heme A + 2 Reduced acceptor (R07412, EC 1.17.99.9). Catalysed by heme a synthase: P0S91_12250.
Heme <=> Biliverdin. Heme + 6 Reduced ferredoxin + 3 Oxygen + 6 H+ <=> Biliverdin + Fe2+ + CO + 6 Oxidized ferredoxin + 3 H2O (R11579, EC 1.14.15.20). Catalysed by heme oxygenase (biliverdin-producing, ferredoxin): P0S91_00460.
Hydroxyproline <=> L-1-Pyrroline-3-hydroxy-5-carboxylate. Hydroxyproline + NAD+ <=> L-1-Pyrroline-3-hydroxy-5-carboxylate + NADH + H+ (R03291, EC 1.5.1.2). Catalysed by pyrroline-5-carboxylate reductase: proC.
Hydroxyproline <=> L-1-Pyrroline-3-hydroxy-5-carboxylate. Hydroxyproline + NADP+ <=> L-1-Pyrroline-3-hydroxy-5-carboxylate + NADPH + H+ (R03293, EC 1.5.1.2). Catalysed by pyrroline-5-carboxylate reductase: proC.
UMP <=> UTP. UTP + H2O <=> UMP + Diphosphate (R00662, EC 3.6.1.-). Catalysed by nucleoside triphosphate pyrophosphatase: P0S91_14280.
UMP <=> Uridine. UMP + H2O <=> Uridine + Orthophosphate (R00963, EC 3.1.3.5). Catalysed by 5'/3'-nucleotidase: surE.
UMP <=> Uracil. UMP + Diphosphate <=> Uracil + 5-Phospho-alpha-D-ribose 1-diphosphate (R00966, EC 2.4.2.9). Catalysed by uracil phosphoribosyltransferase: upp (P0S91_05650), upp (P0S91_06835); pyrimidine operon attenuation protein / uracil phosphoribosyltransferase: pyrR (P0S91_04555).
Thiamin diphosphate <=> Thiamin monophosphate. Thiamin diphosphate + H2O <=> Thiamin monophosphate + Orthophosphate (R00615, EC 3.6.1.-). Catalysed by ribosome biogenesis GTPase / thiamine phosphate phosphatase: rsgA.
Thiamin diphosphate <=> Thiamin triphosphate. Thiamin diphosphate + ADP <=> Thiamin triphosphate + AMP (R11319, EC 2.7.4.3). Catalysed by adenylate kinase: P0S91_18910.
Inositol 1-phosphate <=> myo-Inositol. Inositol 1-phosphate + H2O <=> myo-Inositol + Orthophosphate (R01185, EC 3.1.3.25). Catalysed by myo-inositol-1(or 4)-monophosphatase: P0S91_22275, P0S91_24120.
2,4,6/3,5-Pentahydroxycyclohexanone <=> 3D-3,5/4-Trihydroxycyclohexane-1,2-dione. 2,4,6/3,5-Pentahydroxycyclohexanone <=> 3D-3,5/4-Trihydroxycyclohexane-1,2-dione + H2O (R02782, EC 4.2.1.44). Catalysed by inosose dehydratase: P0S91_09605.
Menaquinone <=> Menaquinol. Menaquinone + H+ + NADH <=> Menaquinol + NAD+ (R02964, EC 1.6.5.2). Catalysed by NAD(P)H dehydrogenase (quinone): wrbA (P0S91_05180).
2-Polyprenyl-6-methoxyphenol <=> 2-Polyprenyl-6-methoxy-1,4-benzoquinone. 2-Polyprenyl-6-methoxyphenol + Oxygen <=> 2-Polyprenyl-6-methoxy-1,4-benzoquinone + H2O (R08773, EC 1.14.13.-). Catalysed by 2-octaprenyl-6-methoxyphenol hydroxylase: P0S91_07720.
Links Ubiquinol and Ubiquinone. 2 Ubiquinol + Oxygen + 4 H+ <=> 2 Ubiquinone + 2 H2O + 4 H+ (R11325, EC 7.1.1.7). Catalysed by cytochrome bd ubiquinol oxidase subunit II: cydB (P0S91_20205).
L-Aspartate 4-semialdehyde <=> L-Homocysteine. Hydrogen sulfide + L-Aspartate 4-semialdehyde + 2 Reduced ferredoxin + 2 H+ <=> L-Homocysteine + H2O + 2 Oxidized ferredoxin (R12505, EC 2.8.1.16). Catalysed by L-aspartate semialdehyde sulfurtransferase: P0S91_03735; L-aspartate semialdehyde sulfurtransferase ferredoxin: P0S91_24735.
meso-2,6-Diaminoheptanedioate <=> UDP-N-acetylmuramoyl-L-alanyl-gamma-D-glutamyl-meso-2,6-diaminopimelate. ATP + UDP-N-acetylmuramoyl-L-alanyl-D-glutamate + meso-2,6-Diaminoheptanedioate <=> ADP + Orthophosphate + UDP-N-acetylmuramoyl-L-alanyl-gamma-D-glutamyl-meso-2,6-diaminopimelate (R02788, EC 6.3.2.13). Catalysed by UDP-N-acetylmuramoyl-L-alanyl-D-glutamate--2,6-diaminopimelate ligase: P0S91_21960.
UDP-N-acetylmuramoyl-L-alanyl-gamma-D-glutamyl-meso-2,6-diaminopimelate <=> UDP-N-acetylmuramoyl-L-alanyl-D-glutamyl-6-carboxy-L-lysyl-D-alanyl-D-alanine. ATP + UDP-N-acetylmuramoyl-L-alanyl-gamma-D-glutamyl-meso-2,6-diaminopimelate + D-Alanyl-D-alanine <=> ADP + Orthophosphate + UDP-N-acetylmuramoyl-L-alanyl-D-glutamyl-6-carboxy-L-lysyl-D-alanyl-D-alanine (R04617, EC 6.3.2.10). Catalysed by UDP-N-acetylmuramoyl-tripeptide--D-alanyl-D-alanine ligase: P0S91_13290.
UDP-N-acetylmuramoyl-L-alanyl-D-glutamyl-6-carboxy-L-lysyl-D-alanyl-D-alanine <=> Undecaprenyl-diphospho-N-acetylmuramoyl-L-alanyl-D-glutamyl-meso-2,6-diaminopimeloyl-D-alanyl-D-alanine. UDP-N-acetylmuramoyl-L-alanyl-D-glutamyl-6-carboxy-L-lysyl-D-alanyl-D-alanine + di-trans,poly-cis-Undecaprenyl phosphate <=> UMP + Undecaprenyl-diphospho-N-acetylmuramoyl-L-alanyl-D-glutamyl-meso-2,6-diaminopimeloyl-D-alanyl-D-alanine (R05630, EC 2.7.8.13). Catalysed by phospho-N-acetylmuramoyl-pentapeptide-transferase: mraY (P0S91_15080).
Undecaprenyl-diphospho-N-acetylmuramoyl-L-alanyl-D-glutamyl-meso-2,6-diaminopimeloyl-D-alanyl-D-alanine <=> Undecaprenyl-diphospho-N-acetylmuramoyl-(N-acetylglucosamine)-L-alanyl-D-glutamyl-meso-2,6-diaminopimeloyl-D-alanyl-D-alanine. Undecaprenyl-diphospho-N-acetylmuramoyl-L-alanyl-D-glutamyl-meso-2,6-diaminopimeloyl-D-alanyl-D-alanine + UDP-N-acetyl-alpha-D-glucosamine <=> Undecaprenyl-diphospho-N-acetylmuramoyl-(N-acetylglucosamine)-L-alanyl-D-glutamyl-meso-2,6-diaminopimeloyl-D-alanyl-D-alanine + UDP (R05032, EC 2.4.1.227). Catalysed by UDP-N-acetylglucosamine--N-acetylmuramyl-(pentapeptide) pyrophosphoryl-undecaprenol N-acetylglucosamine transferase: murG (P0S91_24700).
Sucrose <=> D-Glucose + D-Fructose. Sucrose + H2O <=> D-Fructose + D-Glucose (R00801, EC 3.2.1.20). Catalysed by alpha-glucosidase: P0S91_21745.
alpha,alpha-Trehalose <=> D-Glucose. alpha,alpha-Trehalose + H2O <=> 2 D-Glucose (R00010, EC 3.2.1.28). Catalysed by alpha,alpha-trehalase: P0S91_19545.
UDP-glucose <=> Sucrose. UDP-glucose + D-Fructose <=> UDP + Sucrose (R00806, EC 2.4.1.13). Catalysed by sucrose synthase: P0S91_04390.
Cellobiose <=> D-Glucose. Cellobiose + H2O <=> 2 D-Glucose (R00306, EC 3.2.1.21). Catalysed by beta-glucosidase: P0S91_15700; beta-glucosidase: P0S91_05005, P0S91_09595.
Cellulose <=> Cellodextrin. Cellulose + H2O <=> Cellulose + Cellodextrin (R11307, EC 3.2.1.4). Catalysed by endoglucanase: P0S91_07660, P0S91_15495.
Cellodextrin <=> Cellobiose. Cellodextrin + (n-2) H2O <=> (n-2) D-Glucose + Cellobiose (R02887, EC 3.2.1.21). Catalysed by beta-glucosidase: P0S91_15700; beta-glucosidase: P0S91_05005, P0S91_09595.
Cellodextrin <=> Cellobiose (R11308, EC 3.2.1.4). Catalysed by endoglucanase: P0S91_07660, P0S91_15495.
beta-D-Glucoside <=> D-Glucose. beta-D-Glucoside + H2O <=> D-Glucose + ROH (R03527, EC 3.2.1.21). Catalysed by beta-glucosidase: P0S91_15700; beta-glucosidase: P0S91_05005, P0S91_09595.
D-Glucuronolactone <=> D-Glucarate. D-Glucuronolactone + NAD+ + 2 H2O <=> D-Glucarate + NADH + H+ (R02957, EC 1.2.1.3). Catalysed by aldehyde dehydrogenase (NAD+): P0S91_11260.
Indole-3-acetaldehyde <=> Indole-3-acetate. Indole-3-acetaldehyde + NAD+ + H2O <=> Indole-3-acetate + NADH + H+ (R02678, EC 1.2.1.3). Catalysed by aldehyde dehydrogenase (NAD+): P0S91_11260.
(Indol-3-yl)acetamide <=> Indole-3-acetate. (Indol-3-yl)acetamide + H2O <=> Indole-3-acetate + Ammonia (R03096, EC 3.5.1.4). Catalysed by amidase: P0S91_00805, P0S91_05000, P0S91_24790, P0S91_26695.
(Indol-3-yl)acetamide <=> 3-Indoleacetonitrile. (Indol-3-yl)acetamide <=> 3-Indoleacetonitrile + H2O (R04020, EC 4.2.1.84). Catalysed by nitrile hydratase subunit alpha: nthA (P0S91_26125), nthA (P0S91_26705); nitrile hydratase subunit beta: P0S91_26135, nthB (P0S91_26710).
3-Hydroxyanthranilate <=> Cinnavalininate. 2 3-Hydroxyanthranilate + 4 Oxygen <=> Cinnavalininate + 2 Superoxide + 2 Hydrogen peroxide + 2 H+ (R02670, EC 1.11.1.21). Catalysed by catalase-peroxidase: katG.
Nicotinate D-ribonucleotide <=> Nicotinate. Nicotinate D-ribonucleotide + Diphosphate + ADP + Orthophosphate <=> Nicotinate + 5-Phospho-alpha-D-ribose 1-diphosphate + ATP + H2O + H+ (R01724, EC 6.3.4.21). Catalysed by nicotinate phosphoribosyltransferase: P0S91_12605.
Nicotinate D-ribonucleotide <=> Deamino-NAD+. Deamino-NAD+ + H2O <=> AMP + Nicotinate D-ribonucleotide (R03004, EC 3.6.1.22). Catalysed by NAD+ diphosphatase: nudC (P0S91_23580).
Nicotinate D-ribonucleotide <=> Nicotinate D-ribonucleoside. Nicotinate D-ribonucleotide + H2O <=> Nicotinate D-ribonucleoside + Orthophosphate (R03346, EC 3.1.3.5). Catalysed by 5'/3'-nucleotidase: surE.
NAD+ <=> NADP+. ATP + NAD+ <=> ADP + NADP+ (R00104, EC 2.7.1.23). Catalysed by NAD+ kinase: P0S91_03065, P0S91_14100.
NAD+ <=> NADP+. NADPH + NAD+ + H+ <=> NADP+ + NADH + H+ (R13176, EC 7.1.1.1). Catalysed by proton-translocating NAD(P)+ transhydrogenase subunit alpha: P0S91_01380, P0S91_01385; proton-translocating NAD(P)+ transhydrogenase subunit beta: P0S91_01390.
dGDP <=> dGTP. dGTP + Pyruvate <=> dGDP + Phosphoenolpyruvate (R01858, EC 2.7.1.40). Catalysed by pyruvate kinase: pyk.
dGDP <=> dGMP. ATP + dGMP <=> ADP + dGDP (R02090, EC 2.7.4.8). Catalysed by guanylate kinase: gmk.
dCDP <=> dCMP. ATP + dCMP <=> ADP + dCDP (R01665, EC 2.7.4.25). Catalysed by pantoate ligase / CMP/dCMP kinase: P0S91_17985.
L-Alanine <=> Pyruvate. L-Alanine + NAD+ + H2O <=> Pyruvate + Ammonia + NADH + H+ (R00396, EC 1.4.1.1). Catalysed by alanine dehydrogenase: ald (P0S91_12205).
L-Alanine <=> D-Alanine (R00401, EC 5.1.1.1). Catalysed by alanine racemase: alr (P0S91_14145).
4-Guanidinobutanamide <=> 4-Guanidinobutanoate. 4-Guanidinobutanamide + H2O <=> 4-Guanidinobutanoate + Ammonia (R03180, EC 3.5.1.4). Catalysed by amidase: P0S91_00805, P0S91_05000, P0S91_24790, P0S91_26695.
Indole <=> L-Tryptophan. L-Serine + Indole <=> L-Tryptophan + H2O (R00674, EC 4.2.1.20). Catalysed by tryptophan synthase alpha chain: trpA; tryptophan synthase beta chain: trpB.
Pyridoxal phosphate <=> Pyridoxamine phosphate. Pyridoxamine phosphate + H2O + Oxygen <=> Pyridoxal phosphate + Ammonia + Hydrogen peroxide (R00277, EC 1.4.3.5). Catalysed by pyridoxamine 5'-phosphate oxidase: P0S91_05240, pdxH.
D-Glucono-1,5-lactone <=> beta-D-Glucose. beta-D-Glucose + NAD+ <=> D-Glucono-1,5-lactone + NADH + H+ (R01520, EC 1.1.1.47). Catalysed by glucose 1-dehydrogenase: P0S91_07410.
D-Glucono-1,5-lactone <=> beta-D-Glucose. beta-D-Glucose + NADP+ <=> D-Glucono-1,5-lactone + NADPH + H+ (R01521, EC 1.1.1.47). Catalysed by glucose 1-dehydrogenase: P0S91_07410.
D-Gluconic acid <=> 6-Phospho-D-gluconate. ATP + D-Gluconic acid <=> ADP + 6-Phospho-D-gluconate (R01737, EC 2.7.1.12). Catalysed by gluconokinase: gntK (P0S91_03705).
O-Phospho-L-serine <=> L-Cysteine. O-Phospho-L-serine + Hydrogen sulfide <=> L-Cysteine + Orthophosphate (R07274, EC 2.5.1.47). Catalysed by cysteine synthase: cysK, P0S91_18790.
Thiamine <=> 5-(2-Hydroxyethyl)-4-methylthiazole + 4-Amino-5-hydroxymethyl-2-methylpyrimidine. Thiamine + H2O <=> 4-Amino-5-hydroxymethyl-2-methylpyrimidine + 5-(2-Hydroxyethyl)-4-methylthiazole + H+ (R02133, EC 3.5.99.2). Catalysed by thiaminase (transcriptional activator TenA): P0S91_13190.
4-Amino-5-aminomethyl-2-methylpyrimidine <=> 4-Amino-5-hydroxymethyl-2-methylpyrimidine. 4-Amino-5-aminomethyl-2-methylpyrimidine + H2O <=> 4-Amino-5-hydroxymethyl-2-methylpyrimidine + Ammonia (R09993, EC 3.5.99.2). Catalysed by thiaminase (transcriptional activator TenA): P0S91_13190.
Tryptamine <=> Indole-3-acetaldehyde. Tryptamine + H2O + Oxygen <=> Indole-3-acetaldehyde + Ammonia + Hydrogen peroxide (R02173, EC 1.4.3.4). Catalysed by monoamine oxidase: P0S91_08045.
dTTP <=> dTMP. dTTP + H2O <=> dTMP + Diphosphate (R11323, EC 3.6.1.-). Catalysed by nucleoside triphosphate pyrophosphatase: P0S91_14280.
Thymidine <=> dTMP. dTMP + H2O <=> Thymidine + Orthophosphate (R01569, EC 3.1.3.5). Catalysed by 5'/3'-nucleotidase: surE.
7,8-Diaminononanoate <=> 8-Amino-7-(carboxyamino)nonanoate. 7,8-Diaminononanoate + CO2 <=> 8-Amino-7-(carboxyamino)nonanoate (R12933, EC 6.3.3.3). Catalysed by dethiobiotin synthetase: bioD.
Biotin <=> Biotinyl-5'-AMP. ATP + Biotin <=> Diphosphate + Biotinyl-5'-AMP (R01074, EC 6.3.4.15). Catalysed by BirA family transcriptional regulator, biotin operon repressor / biotin---[acetyl-CoA-carboxylase] ligase: P0S91_09495.
Biotinyl-5'-AMP <=> Holo-[carboxylase]. Biotinyl-5'-AMP + Apo-[carboxylase] <=> AMP + Holo-[carboxylase] (R05145, EC 6.3.4.15). Catalysed by BirA family transcriptional regulator, biotin operon repressor / biotin---[acetyl-CoA-carboxylase] ligase: P0S91_09495.
(S)-Allantoin <=> (R)(-)-Allantoin (R03925, EC 5.1.99.3). Catalysed by allantoin racemase: P0S91_24345.
Urea <=> HCO3-. Urea + 2 H2O <=> HCO3- + 2 Ammonia (R13420, EC 3.5.1.5). Catalysed by urease subunit alpha: ureC (P0S91_04990); urease subunit beta: P0S91_25160; urease subunit gamma: ureA (P0S91_25155).
HCO3- <=> CO2. HCO3- + H+ <=> CO2 + H2O (R10092, EC 4.2.1.1). Catalysed by carbonic anhydrase: P0S91_12020, P0S91_23200.
Starch <=> Dextrin. Starch <=> Dextrin + Maltose (R02112, EC 3.2.1.133). Catalysed by cyclomaltodextrinase / maltogenic alpha-amylase / neopullulanase: P0S91_01745.
Cyclomaltodextrin <=> Maltodextrin. Cyclomaltodextrin + H2O <=> Maltodextrin (R03122, EC 3.2.1.54). Catalysed by cyclomaltodextrinase / maltogenic alpha-amylase / neopullulanase: P0S91_01745.
Maltodextrin <=> Maltose. Maltodextrin + H2O <=> Maltose (R11262, EC 3.2.1.133). Catalysed by cyclomaltodextrinase / maltogenic alpha-amylase / neopullulanase: P0S91_01745.
Maltose <=> D-Glucose. Maltose + H2O <=> 2 D-Glucose (R00028, EC 3.2.1.20). Catalysed by alpha-glucosidase: P0S91_21745.
Maltose <=> D-Glucose. Amylose + n D-Glucose <=> n Maltose (R05196, EC 2.4.1.25). Catalysed by 4-alpha-glucanotransferase: malQ.
4a-Hydroxytetrahydrobiopterin <=> Dihydrobiopterin. 4a-Hydroxytetrahydrobiopterin <=> Dihydrobiopterin + H2O (R04734, EC 4.2.1.96). Catalysed by 4a-hydroxytetrahydrobiopterin dehydratase: P0S91_17180.
L-Ornithine <=> L-Proline. L-Ornithine <=> L-Proline + Ammonia (R00671, EC 4.3.1.12). Catalysed by arginine dihydrolase / ornithine cyclodeaminase: P0S91_18625.
Naringenin <=> Naringenin 7-O-beta-D-glucoside. Naringenin 7-O-beta-D-glucoside + H2O <=> Naringenin + beta-D-Glucose (R13081, EC 3.2.1.21). Catalysed by beta-glucosidase: P0S91_15700; beta-glucosidase: P0S91_05005, P0S91_09595.
Tyramine <=> 4-Hydroxyphenylacetaldehyde. Tyramine + H2O + Oxygen <=> 4-Hydroxyphenylacetaldehyde + Ammonia + Hydrogen peroxide (R02382, EC 1.4.3.4). Catalysed by monoamine oxidase: P0S91_08045.
(S)-4-Hydroxymandelonitrile <=> Dhurrin. Dhurrin + H2O <=> (S)-4-Hydroxymandelonitrile + beta-D-Glucose (R10035, EC 3.2.1.21). Catalysed by beta-glucosidase: P0S91_15700; beta-glucosidase: P0S91_05005, P0S91_09595.
N-Acylsphingosine <=> Glucosylceramide. Glucosylceramide + H2O <=> D-Glucose + N-Acylsphingosine (R01498, EC 3.2.1.45). Catalysed by non-lysosomal glucosylceramidase: P0S91_21645.
Reduced FMN <=> Prenylated FMNH2. Dimethylallyl phosphate + Reduced FMN <=> Prenylated FMNH2 + Orthophosphate (R11225, EC 2.5.1.129). Catalysed by flavin prenyltransferase: P0S91_22495.
S-(Hydroxymethyl)glutathione <=> S-Formylglutathione. S-(Hydroxymethyl)glutathione + NAD+ <=> S-Formylglutathione + NADH + H+ (R06983, EC 1.1.1.284). Catalysed by S-(hydroxymethyl)glutathione dehydrogenase / alcohol dehydrogenase: P0S91_23425.
S-Formylglutathione <=> Formate. S-Formylglutathione + H2O <=> Formate + Glutathione (R00527, EC 3.1.2.12). Catalysed by S-formylglutathione hydrolase: fghA (P0S91_23400).
Methylamine <=> N-Methyl-L-glutamate. Methylamine + L-Glutamate <=> Ammonia + N-Methyl-L-glutamate (R01586, EC 2.1.1.21). Catalysed by methylamine---glutamate N-methyltransferase subunit A: P0S91_20160; methylamine---glutamate N-methyltransferase subunit B: P0S91_20155; methylamine---glutamate N-methyltransferase subunit C: P0S91_20150.
Molybdoenzyme molybdenum cofactor <=> Guanylyl molybdenum cofactor. Molybdoenzyme molybdenum cofactor + GTP <=> Guanylyl molybdenum cofactor + Diphosphate (R11581, EC 2.7.7.77). Catalysed by molybdenum cofactor guanylyltransferase: P0S91_02830.
Molybdoenzyme molybdenum cofactor <=> Cytidylyl molybdenum cofactor. Molybdoenzyme molybdenum cofactor + CTP <=> Cytidylyl molybdenum cofactor + Diphosphate (R11582, EC 2.7.7.76). Catalysed by molybdenum cofactor cytidylyltransferase: P0S91_07910.
Dopamine <=> 3,4-Dihydroxyphenylacetaldehyde. Dopamine + H2O + Oxygen <=> 3,4-Dihydroxyphenylacetaldehyde + Ammonia + Hydrogen peroxide (R04300, EC 1.4.3.4). Catalysed by monoamine oxidase: P0S91_08045.
3-Methoxytyramine <=> 3-Methoxy-4-hydroxyphenylacetaldehyde. 3-Methoxytyramine + H2O + Oxygen <=> 3-Methoxy-4-hydroxyphenylacetaldehyde + Hydrogen peroxide + Ammonia (R04890, EC 1.4.3.4). Catalysed by monoamine oxidase: P0S91_08045.
5-Oxoproline <=> L-Glutamate. ATP + 5-Oxoproline + 2 H2O <=> ADP + Orthophosphate + L-Glutamate (R00251, EC 3.5.2.9). Catalysed by 5-oxoprolinase (ATP-hydrolysing): P0S91_02010.
Propanoate <=> Propanoyl-CoA. ATP + Propanoate + CoA <=> AMP + Diphosphate + Propanoyl-CoA (R00925, EC 6.2.1.1). Catalysed by acetyl-CoA synthetase: acs.
Propanoate <=> Propanoyl phosphate. ATP + Propanoate <=> ADP + Propanoyl phosphate (R01353, EC 2.7.2.1). Catalysed by acetate kinase: P0S91_10305.
D-Tagatose 6-phosphate <=> D-Tagatose 1,6-bisphosphate. D-Tagatose 6-phosphate + ATP <=> D-Tagatose 1,6-bisphosphate + ADP (R03236, EC 2.7.1.11). Catalysed by ATP-dependent phosphofructokinase / diphosphate-dependent phosphofructokinase: P0S91_04300.
myo-Inositol 4-phosphate <=> myo-Inositol. myo-Inositol 4-phosphate + H2O <=> myo-Inositol + Orthophosphate (R01186, EC 3.1.3.25). Catalysed by myo-inositol-1(or 4)-monophosphatase: P0S91_22275, P0S91_24120.
Glycerone <=> Glycerone phosphate. Phosphoenolpyruvate + Glycerone <=> Pyruvate + Glycerone phosphate (R01012, EC 2.7.1.121). Catalysed by phosphoenolpyruvate---glycerone phosphotransferase subunit DhaK: dhaK (P0S91_01635); phosphoenolpyruvate---glycerone phosphotransferase subunit DhaL: dhaL (P0S91_01630).
4-Aminobutyraldehyde <=> 4-Aminobutanoate. 4-Aminobutyraldehyde + NADP+ + H2O <=> 4-Aminobutanoate + NADPH + H+ (R01986, EC 1.2.1.3). Catalysed by aldehyde dehydrogenase (NAD+): P0S91_11260.
4-Aminobutyraldehyde <=> 4-Aminobutanoate. 4-Aminobutyraldehyde + NAD+ + H2O <=> 4-Aminobutanoate + NADH + H+ (R02549, EC 1.2.1.3). Catalysed by aldehyde dehydrogenase (NAD+): P0S91_11260.
Putrescine <=> N-Acetylputrescine. Acetyl-CoA + Putrescine <=> CoA + N-Acetylputrescine (R01154, EC 2.3.1.57). Catalysed by diamine N-acetyltransferase: P0S91_20050.
N1-(3-Aminopropyl)agmatine <=> Spermidine. N1-(3-Aminopropyl)agmatine + H2O <=> Spermidine + Urea (R10347, EC 3.5.3.24). Catalysed by N1-aminopropylagmatine ureohydrolase: speB.
L-Noradrenaline <=> 3,4-Dihydroxymandelaldehyde. L-Noradrenaline + H2O + Oxygen <=> 3,4-Dihydroxymandelaldehyde + Ammonia + Hydrogen peroxide (R02532, EC 1.4.3.4). Catalysed by monoamine oxidase: P0S91_08045.
3,4-Dihydroxymandelaldehyde <=> L-Adrenaline. L-Adrenaline + H2O + Oxygen <=> 3,4-Dihydroxymandelaldehyde + Methylamine + Hydrogen peroxide (R02919, EC 1.4.3.4). Catalysed by monoamine oxidase: P0S91_08045.
L-Metanephrine <=> 3-Methoxy-4-hydroxyphenylglycolaldehyde. L-Metanephrine + H2O + Oxygen <=> 3-Methoxy-4-hydroxyphenylglycolaldehyde + Hydrogen peroxide + Methylamine (R04894, EC 1.4.3.4). Catalysed by monoamine oxidase: P0S91_08045.
3,4-Dihydroxymandelaldehyde <=> 3,4-Dihydroxyphenylethyleneglycol. 3,4-Dihydroxyphenylethyleneglycol + NAD+ <=> 3,4-Dihydroxymandelaldehyde + NADH + H+ (R04880, EC 1.1.1.1). Catalysed by S-(hydroxymethyl)glutathione dehydrogenase / alcohol dehydrogenase: P0S91_23425.
L-Normetanephrine <=> 3-Methoxy-4-hydroxyphenylglycolaldehyde. L-Normetanephrine + H2O + Oxygen <=> 3-Methoxy-4-hydroxyphenylglycolaldehyde + Ammonia + Hydrogen peroxide (R04893, EC 1.4.3.4). Catalysed by monoamine oxidase: P0S91_08045.
Creatinine <=> Creatine. Creatinine + H2O <=> Creatine (R01884, EC 3.5.2.10). Catalysed by creatinine amidohydrolase: P0S91_21345.
Creatinine <=> N-Methylhydantoin. Creatinine + H2O <=> N-Methylhydantoin + Ammonia (R02922, EC 3.5.4.21). Catalysed by cytosine/creatinine deaminase: P0S91_20210.
L-Glutamate 5-semialdehyde <=> L-Glutamate. L-Glutamate 5-semialdehyde + NAD+ + H2O <=> L-Glutamate + NADH + H+ (R00245, EC 1.2.1.88). Catalysed by RHH-type transcriptional regulator, proline utilization regulon repressor / proline dehydrogenase / delta 1-pyrroline-5-carboxylate dehydrogenase: pruA.
3'-Phosphoadenylyl sulfate <=> Adenylyl sulfate. 3'-Phosphoadenylyl sulfate + H2O <=> Adenylyl sulfate + Orthophosphate (R00508, EC 3.1.3.7). Catalysed by 3'(2'), 5'-bisphosphate nucleotidase: P0S91_17150.
UDP-L-arabinose <=> UDP-L-arabinofuranose (R09009, EC 5.4.99.9). Catalysed by UDP-galactopyranose mutase: glf.
sn-Glycerol 3-phosphate <=> Glycerone phosphate. sn-Glycerol 3-phosphate + NAD+ <=> Glycerone phosphate + NADH + H+ (R00842, EC 1.1.1.94). Catalysed by glycerol-3-phosphate dehydrogenase (NAD(P)+): P0S91_09760.
sn-Glycerol 3-phosphate <=> Glycerone phosphate. sn-Glycerol 3-phosphate + NADP+ <=> Glycerone phosphate + NADPH + H+ (R00844, EC 1.1.1.94). Catalysed by glycerol-3-phosphate dehydrogenase (NAD(P)+): P0S91_09760.
sn-Glycerol 3-phosphate <=> 1-Acyl-sn-glycerol 3-phosphate. Acyl phosphate + sn-Glycerol 3-phosphate <=> 1-Acyl-sn-glycerol 3-phosphate + Orthophosphate (R12241, EC 2.3.1.275). Catalysed by acyl phosphate:glycerol-3-phosphate acyltransferase: plsY (P0S91_20925).
1,2-Diacyl-sn-glycerol <=> Phosphatidate. ATP + 1,2-Diacyl-sn-glycerol <=> ADP + Phosphatidate (R02240, EC 2.7.1.107). Catalysed by diacylglycerol kinase (ATP): P0S91_14985.
1,2-Diacyl-sn-glycerol <=> 3-D-Glucosyl-1,2-diacylglycerol. UDP-glucose + 1,2-Diacyl-sn-glycerol <=> UDP + 3-D-Glucosyl-1,2-diacylglycerol (R02689, EC 2.4.1.336). Catalysed by 1,2-diacylglycerol 3-beta-glucosyltransferase: P0S91_12500.
3-D-Glucosyl-1,2-diacylglycerol <=> 1,2-Diacyl-3-beta-D-galactosyl-sn-glycerol (R11080, EC 5.1.3.34). Catalysed by monoglucosyldiacylglycerol epimerase: P0S91_07920.
N-Acetyl-D-glucosamine 6-phosphate <=> D-Glucosamine 6-phosphate. N-Acetyl-D-glucosamine 6-phosphate + H2O <=> D-Glucosamine 6-phosphate + Acetate (R02059, EC 3.5.1.25). Catalysed by N-acetylglucosamine-6-phosphate deacetylase: nagA (P0S91_10350).
N-Acetyl-D-glucosamine 6-phosphate <=> N-Acetyl-D-mannosamine 6-phosphate (R02087, EC 5.1.3.9). Catalysed by N-acylglucosamine-6-phosphate 2-epimerase: P0S91_15670.
